Glyoxylate and dicarboxylate metabolism in Eubacterium ramulus
Subsystem of 39490.0 (lanl/friendlyNets), a genome-scale metabolic model of Eubacterium ramulus. It holds 5 reactions and 6 genes.
The model file names no subsystems; reactions are grouped by the subsystem or pathway that their identifiers have in BiGG, VMH, KEGG or MetaCyc, so a group may be only a fragment of its pathway.

1. (3R)-3-Hydroxybutanoyl-CoA hydro-lyase, EC 4.2.1.55
   (R)-3-Hydroxybutanoyl-CoA <=> Crotonyl-CoA + H2O  (cytosol)
   Genes: ACIRUQ_RS09075

2. (R,R)-tartrate hydro-lyase (oxaloacetate-forming), EC 4.2.1.32
   Tartrate => H2O + Oxaloacetate  (cytosol)
   Genes: WP_270366978.1 or WP_270363601.1

3. Formate:NAD+ oxidoreductase, EC 1.17.1.9, 1.2.1.2
   NAD + Formate => NADH + CO2  (cytosol)
   Genes: WP_109214992.1

4. 2-Phosphoglycolate phosphohydrolase, EC 3.1.3.18
   2-Phosphoglycolate + H2O => Phosphate + Glycolate  (cytosol)
   Genes: WP_177957298.1

5. Glycolate:oxygen 2-oxidoreductase, EC 1.1.3.15
   Glycolate + O2 => Glyoxalate + H2O2  (cytosol)
   Genes: WP_270366952.1

Genes: ACIRUQ_RS09075, WP_270366978.1, WP_270363601.1, WP_270366952.1, WP_109214992.1, WP_177957298.1